BGN4_eu (carrascomj/mmodes): Folate Metabolism
Organism: Bifidobacterium bifidum BGN4
15 reactions and 11 genes.
The model file names no subsystems; reactions are grouped by the subsystem or pathway that their identifiers have in BiGG, VMH, KEGG or MetaCyc, so a group may be only a fragment of its pathway.

- 7,8-dihydroneopterin 3'-triphosphate(4-) + 3 H2O -> Dihydroneopterin + 2 H+ + 3 phosphate in the cytosol. alkaline phosphatase (Dihydroneopterin) (EC 3.1.3.1), encoded by 484020.6.peg.1828.
- Dihydroneopterin -> 6-hydroxymethyl dihydropterin + glycolaldehyde in the cytosol. dihydroneopterin aldolase (EC 4.1.2.25), encoded by 484020.6.peg.1404.
- glycolaldehyde + H2O + NAD+ -> glycolate + 2 H+ + NADH in the cytosol. Glycolaldehyde dehydrogenase (EC 1.2.1.21), no gene assigned.
- 7,8-Dihydrofolate + NADP+ <-> Folate + NADPH in the cytosol. dihydrofolate reductase (EC 1.5.1.3), encoded by 484020.6.peg.1478.
- ATP + 4 L-glutamate(1-) + 5,6,7,8-Tetrahydrofolate -> pentaglutamyl folate (THF) + ADP + 3 H2O + H+ + phosphate in the cytosol. folylpolyglutamate synthetase (EC 6.3.2.17), encoded by 484020.6.peg.553.
- ATP + L-glutamate(1-) + 5,6,7,8-Tetrahydrofolate -> ADP + H+ + phosphate + Tetrahydrofolyl-[Glu](2) in the cytosol. TetrahydrofolateL-glutamate gamma-ligase (ADP-forming) (EC 6.3.2.17), encoded by 484020.6.peg.566 and 484020.6.peg.566.
- 5-formyltetrahydrofolate(2-) + ATP -> ADP + 5,10-Methenyltetrahydrofolate + phosphate in the cytosol. 5-formethyltetrahydrofolate cyclo-ligase (EC 6.3.3.2), encoded by 484020.6.peg.1585.
- H2O + 5,10-Methenyltetrahydrofolate <-> 10-Formyltetrahydrofolate + H+ in the cytosol. methenyltetrahydrofolate cyclohydrolase (EC 3.5.4.9), encoded by (484020.6.peg.749 and 484020.6.peg.749) or 484020.6.peg.184.
- 10-Formyltetrahydrofolate + ATP + 4 L-glutamate(1-) -> 10-formyltetrahydrofolate-[Glu](5) + ADP + 3 H2O + H+ + phosphate in the cytosol. folylpolyglutamate synthetase (10fthf) (EC 6.3.2.17), encoded by 484020.6.peg.566 and 484020.6.peg.566.
- 5,10-Methylenetetrahydrofolate + NADP+ <-> 5,10-Methenyltetrahydrofolate + NADPH in the cytosol. methylenetetrahydrofolate dehydrogenase (NADP) (EC 1.5.1.5), encoded by 484020.6.peg.749 and 484020.6.peg.749.
- ATP + Formate + 5,6,7,8-Tetrahydrofolate -> 10-Formyltetrahydrofolate + ADP + phosphate in the cytosol. Formate-tetrahydrofolate ligase (EC 6.3.2.17), encoded by 484020.6.peg.184.
- 2-Amino-4-hydroxy-6-hydroxymethyl-7,8-dihydropteridine + ATP -> 2-Amino-4-hydroxy-6-hydroxymethyl-7,8-dihydropteridine diphosphate + AMP + H+ in the cytosol. 2-amino-4-hydroxy-6-hydroxymethyldihydropteridine diphosphokinase (EC 2.7.6.3), encoded by 484020.6.peg.1438.
- 2-Amino-4-hydroxy-6-hydroxymethyl-7,8-dihydropteridine diphosphate + 4-Aminobenzoate -> Dihydropteroate + Diphosphate in the cytosol. dihydropteroate synthase (EC 2.5.1.15), encoded by 484020.6.peg.1439.
- 5-Methyltetrahydrofolate + NADP+ <-> 2 H+ + 5,10-Methylenetetrahydrofolate + NADPH in the cytosol. methylenetetrahydrofolate reductase NADPH2 (EC 1.5.1.20), encoded by 484020.6.peg.883.
- 5-Methyltetrahydrofolate + NAD+ <-> 2 H+ + 5,10-Methylenetetrahydrofolate + NADH in the cytosol. 5-methyltetrahydrofolate:NAD+ oxidoreductase One carbon pool by folate / Methane metabolism EC:1.5.1.20, encoded by 484020.6.peg.883.